One subsystem of output_orthofinder_from_ec042 (PaulineGHG/aucomana), a genome-scale metabolic model of an organism or community that the file does not name: 6 reactions and 7 genes.

- UDP-N-acetyl-α-D-glucosamine + a (3R)-3-hydroxytetradecanoyl-[acp] => UDP-3-O-[(3R)-3-hydroxymyristoyl]-N-acetyl-α-D-glucosamine + a soluble [acyl-carrier protein] in the cytosol. acyl-[acyl-carrier-protein]--UDP-N-acetylglucos am ine O-acyltransferase, encoded by ECIAI1_0181.
- UDP-3-O-[(3R)-3-hydroxymyristoyl]-N-acetyl-α-D-glucosamine + H2O => UDP-3-O-(3-hydroxymyristoyl)-α-D-glucosamine + acetate in the cytosol. UDP-3-O-[3-hydroxymyristoyl] N-acetylglucosamine deacetylase, encoded by ECIAI1_0096.
- a (3R)-3-hydroxytetradecanoyl-[acp] + UDP-3-O-(3-hydroxymyristoyl)-α-D-glucosamine => UDP-2-N,3-O-bis[(3R)-3-hydroxytetradecanoyl]-α-D-glucosamine + a soluble [acyl-carrier protein] + H+ in the cytosol. UDP-3-O-[3-hydroxymyristoyl] glucosamine N-acyltransferase, encoded by ECIAI1_0179 and ECIAI1_1936.
- lipid X (E. coli) + UDP-2-N,3-O-bis[(3R)-3-hydroxytetradecanoyl]-α-D-glucosamine => H+ + lipid A disaccharide (E. coli) + UDP in the cytosol. lipid-A-disaccharide synthase, encoded by ECIAI1_0182.
- lipid A disaccharide (E. coli) + ATP => H+ + lipid IVA (E. coli) + ADP in the cytosol. tetraacyldisaccharide 4'-kinase (lipid A 4'-kinase), encoded by ECIAI1_0956.
- H2O + UDP-2-N,3-O-bis[(3R)-3-hydroxytetradecanoyl]-α-D-glucosamine => 2 H+ + lipid X (E. coli) + UMP in the cytosol. UDP-2,3-diacylglucosamine hydrolase, encoded by ECIAI1_0526.

Genes: ECIAI1_0182, ECIAI1_0526, ECIAI1_0956, ECIAI1_0096, ECIAI1_0179, ECIAI1_1936, ECIAI1_0181

Subsystem: lipid IVA biosynthesis